Glycine, serine and threonine metabolism in Marivirga tractuosa DSM 4126
Subsystem of KBase model GCF_000183425.1, a genome-scale metabolic model of Marivirga tractuosa DSM 4126. It holds 20 reactions and 29 genes.
The model file names no subsystems; reactions are grouped by the subsystem or pathway that their identifiers have in BiGG, VMH, KEGG or MetaCyc, so a group may be only a fragment of its pathway.

- ATP + L-Aspartate <=> ADP + 4-Phospho-L-aspartate in the cytosol. ATP:L-aspartate 4-phosphotransferase (EC 2.7.2.4), encoded by FTRAC_RS14230 and FTRAC_RS12530 and FTRAC_RS14305.
- NADPH + H+ + 4-Phospho-L-aspartate => NADP + Phosphate + L-Aspartate4-semialdehyde in the cytosol. L-Aspartate-4-semialdehyde:NADP+ oxidoreductase (phosphorylating) (EC 1.2.1.11), encoded by FTRAC_RS10685.
- NAD + L-Homoserine <=> NADH + H+ + L-Aspartate4-semialdehyde in the cytosol. L-Homoserine:NAD+ oxidoreductase (EC 1.1.1.3), encoded by FTRAC_RS05735 and FTRAC_RS14305.
- NADP + L-Homoserine <=> NADPH + H+ + L-Aspartate4-semialdehyde in the cytosol. L-Homoserine:NADP+ oxidoreductase (EC 1.1.1.3), encoded by FTRAC_RS05735 and FTRAC_RS14305.
- ATP + L-Homoserine <=> ADP + H+ + O-Phospho-L-homoserine in the cytosol. ATP:L-homoserine O-phosphotransferase (EC 2.7.1.39), encoded by FTRAC_RS14310.
- H2O + O-Phospho-L-homoserine => Phosphate + L-Threonine in the cytosol. O-phospho-L-homoserine phosphate-lyase (adding water;L-threonine-forming) (EC 4.2.3.1, 4.2.99.2), encoded by FTRAC_RS14315.
- L-Threonine => NH3 + 2-Oxobutyrate in the cytosol. L-threonine ammonia-lyase (2-oxobutanoate-forming) (EC 4.3.1.19), encoded by FTRAC_RS08185.
- NAD + L-Threonine <=> NADH + H+ + L-2-Amino-acetoacetate in the cytosol. L-Threonine:NAD+ oxidoreductase (EC 1.1.1.103), encoded by FTRAC_RS14775.
- Acetyl-CoA + Glycine <=> CoA + L-2-Amino-acetoacetate in the cytosol. Acetyl-CoA:glycine C-acetyltransferase (EC 2.3.1.29), encoded by FTRAC_RS18495 and FTRAC_RS07915.
- H2O + phosphoserine => Phosphate + L-Serine in the cytosol. O-phospho-L-serine phosphohydrolase (EC 3.1.3.3), encoded by FTRAC_RS13310 and FTRAC_RS03525.
- L-Serine => NH3 + Pyruvate in the cytosol. L-serine ammonia-lyase (EC 4.2.1.13, 4.3.1.17, 4.3.1.19), encoded by FTRAC_RS09690 and FTRAC_RS05185.
- H2O + Glycine + 5-10-Methylenetetrahydrofolate <=> L-Serine + Tetrahydrofolate in the cytosol. 5,10-Methylenetetrahydrofolate:glycine hydroxymethyltransferase (EC 2.1.2.1), encoded by FTRAC_RS15680.
- L-Serine + Indoleglycerol phosphate => H2O + L-Tryptophan + Glyceraldehyde3-phosphate in the cytosol. L-serine hydro-lyase [adding 1-C-(indol-3-yl)glycerol 3-phosphate; L-tryptophan and glyceraldehyde-3-phosphate-forming] (EC 4.2.1.20), encoded by FTRAC_RS05225 and FTRAC_RS05220.
- Tetrahydrofolate + S-Aminomethyldihydrolipoylprotein => NH3 + 5-10-Methylenetetrahydrofolate + Dihydrolipolprotein in the cytosol. S-aminomethyldihydrolipoylprotein:(6S)-tetrahydrofolate aminomethyltransferase (ammonia-forming) (EC 2.1.2.10), encoded by FTRAC_RS08125 and FTRAC_RS16685.
- NAD + Dihydrolipolprotein <=> NADH + H+ + Lipoylprotein in the cytosol. dihydrolipoylprotein:NAD+ oxidoreductase (EC 1.8.1.4), encoded by (FTRAC_RS01000 and FTRAC_RS16590) or (FTRAC_RS10010 and FTRAC_RS16685) or FTRAC_RS16685.
- Glycine + H+ + Lipoylprotein => CO2 + S-Aminomethyldihydrolipoylprotein in the cytosol. glycine:lipoylprotein oxidoreductase (decarboxylating and acceptor-aminomethylating) (EC 1.4.4.2), encoded by FTRAC_RS10010.
- NAD + 3-Phosphoglycerate <=> NADH + H+ + 3-Phosphonooxypyruvate in the cytosol. 3-Phospho-D-glycerate:NAD+ 2-oxidoreductase (EC 1.1.1.95), encoded by FTRAC_RS18710 and FTRAC_RS15965 and FTRAC_RS03525.
- 2-Oxoglutarate + phosphoserine <=> L-Glutamate + 3-Phosphonooxypyruvate in the cytosol. 3-Phosphoserine:2-oxoglutarate aminotransferase (EC 2.6.1.52), encoded by FTRAC_RS05435 and FTRAC_RS18580.
- H2O + Cystathionine => NH3 + L-Cysteine + 2-Oxobutyrate in the cytosol. L-cystathionine cysteine-lyase (deaminating; 2-oxobutanoate-forming) (EC 4.4.1.1), encoded by FTRAC_RS18755.
- D-Serine => NH3 + Pyruvate in the cytosol. D-serine ammonia-lyase (EC 4.3.1.18), encoded by FTRAC_RS11980.

Genes: FTRAC_RS09690, FTRAC_RS05185, FTRAC_RS01000, FTRAC_RS16590, FTRAC_RS10010, FTRAC_RS16685, FTRAC_RS14230, FTRAC_RS12530, FTRAC_RS14305, FTRAC_RS15680, FTRAC_RS05735, FTRAC_RS10685, FTRAC_RS08185, FTRAC_RS14310, FTRAC_RS13310, FTRAC_RS03525, FTRAC_RS14315, FTRAC_RS18710, FTRAC_RS15965, FTRAC_RS08125, FTRAC_RS14775, FTRAC_RS18755, FTRAC_RS11980, FTRAC_RS05225, FTRAC_RS05220, FTRAC_RS18495, FTRAC_RS07915, FTRAC_RS05435, FTRAC_RS18580